Fatty acid biosynthesis in Nitrosomonas eutropha
Subsystem of 916.0 (lanl/friendlyNets), a genome-scale metabolic model of Nitrosomonas eutropha. It holds 32 reactions and 14 genes.
The model file names no subsystems; reactions are grouped by the subsystem or pathway that their identifiers have in BiGG, VMH, KEGG or MetaCyc, so a group may be only a fragment of its pathway.

- (R)-3-Hydroxyoctanoyl-[acyl-carrier protein] <-> (2E)-Octenoyl-[acp] + H2O in the cytosol. (3R)-3-Hydroxybutanoyl-[acyl-carrier-protein] hydro-lyase (EC 2.3.1.85, 2.3.1.86, 4.2.1.58), encoded by SFU70847.1.
- NADH + H+ + (2E)-Octenoyl-[acp] -> NAD + Octanoyl-ACP in the cytosol. Octanoyl-[acyl-carrier protein]:malonyl-CoA C-acyltransferase(decarboxylating, oxoacyl- and enoyl-reducing) (EC 1.3.1.9, 2.3.1.86), encoded by SFU80414.1.
- Octanoyl-ACP + Malonyl-acyl-carrierprotein- -> CO2 + 3-oxodecanoyl-acp + ACP in the cytosol. Octanoyl-[acyl-carrier protein]:malonyl-[acyl-carrier-protein] C-acyltransferase (decarboxylating) (EC 2.3.1.179, 2.3.1.180, 2.3.1.41), encoded by SFU64851.1.
- (R)-3-Hydroxydecanoyl-[acyl-carrier protein] + NADP <-> 3-oxodecanoyl-acp + NADPH + H+ in the cytosol. (3R)-3-Hydroxydecanoyl-[acyl-carrier-protein]:NADP+ oxidoreductase (EC 1.1.1.100, 2.3.1.85, 2.3.1.86), encoded by SFU64886.1.
- hexadecanoyl-acp + CoA + H+ <-> Palmitoyl-CoA + ACP in the cytosol. [Acyl-carrier-protein] acetyltransferase, encoded by SFU64905.1.
- H+ + Malonyl-CoA + ACP <-> CoA + Malonyl-acyl-carrierprotein- in the cytosol. Malonyl-CoA:[acyl-carrier-protein] S-malonyltransferase (EC 2.3.1.39, 2.3.1.85, 2.3.1.86), encoded by SFU64905.1 or SFU75172.1 or SFU64715.1 or SFU64869.1.
- Butyryl-ACP + Malonyl-acyl-carrierprotein- -> 3-Oxohexanoyl-[acp] + CO2 + ACP in the cytosol. butyryl-[acyl-carrier protein]:malonyl-[acyl-carrier-protein] C-acyltransferase (decarboxylating) (EC 2.3.1.179, 2.3.1.180, 2.3.1.41), encoded by SFU64851.1.
- D-3-Hydroxyhexanoyl-[acp] + NADP <-> NADPH + 3-Oxohexanoyl-[acp] in the cytosol. (3R)-3-Hydroxyhexanoyl-[acyl-carrier-protein]:NADP+ oxidoreductase (EC 1.1.1.100, 2.3.1.85, 2.3.1.86), encoded by SFU64886.1.
- Acetyl-CoA + ACP <-> CoA + Acetyl-ACP in the cytosol. acetyl-CoA:[acyl-carrier-protein] S-acetyltransferase (EC 2.3.1.179, 2.3.1.180, 2.3.1.38), encoded by SFU75172.1 or SFU64715.1 or SFU64869.1.
- Acetyl-ACP + Malonyl-acyl-carrierprotein- -> CO2 + Acetoacetyl-ACP + ACP in the cytosol. Acyl-[acyl-carrier-protein]:malonyl-[acyl-carrier-protein] C-acyltransferase (decarboxylating) (EC 2.3.1.179, 2.3.1.180, 2.3.1.41), encoded by SFU64851.1.
- NADP + (R)-3-Hydroxybutanoyl-[acyl-carrier protein] <-> NADPH + Acetoacetyl-ACP in the cytosol. (3R)-3-Hydroxybutanoyl-[acyl-carrier protein]:NADP+ oxidoreductase (EC 1.1.1.100, 2.3.1.85, 2.3.1.86), encoded by SFU64886.1.
- Hexanoyl-ACP + H+ + Malonyl-acyl-carrierprotein- -> 3-oxooctanoyl-acp + CO2 + ACP in the cytosol. hexanoyl-[acyl-carrier protein]:malonyl-[acyl-carrier-protein] C-acyltransferase (decarboxylating) (EC 2.3.1.179, 2.3.1.180, 2.3.1.41), encoded by SFU64851.1.
- NADP + (R)-3-Hydroxyoctanoyl-[acyl-carrier protein] <-> NADPH + H+ + 3-oxooctanoyl-acp in the cytosol. (3R)-3-Hydroxyoctanoyl-[acyl-carrier-protein]:NADP+ oxidoreductase (EC 1.1.1.100, 2.3.1.85, 2.3.1.86), encoded by SFU64886.1.
- Acetyl-CoA + Malonyl-acyl-carrierprotein- -> Acetoacetyl-ACP + CoA + CO2 in the cytosol. FabH (EC 2.3.1.180), encoded by SFU64916.1.
- Decanoyl-ACP + Malonyl-acyl-carrierprotein- -> 3-oxododecanoyl-acp + CO2 + ACP in the cytosol. Decanoyl-[acyl-carrier protein]:malonyl-[acyl-carrier-protein] C-acyltransferase (decarboxylating) (EC 2.3.1.179, 2.3.1.180, 2.3.1.41), encoded by SFU64851.1.
- D-3-Hydroxydodecanoyl-[acp] + NADP <-> NADPH + 3-oxododecanoyl-acp in the cytosol. (3R)-3-Hydroxydodecanoyl-[acyl-carrier-protein]:NADP+ oxidoreductase (EC 1.1.1.100, 2.3.1.85, 2.3.1.86), encoded by SFU64886.1.
- Dodecanoyl-ACP + Malonyl-acyl-carrierprotein- -> 3-oxotetradecanoyl-acp + CO2 + ACP in the cytosol. dodecanoyl-[acyl-carrier-protein]:malonyl-[acyl-carrier-protein] C-acyltransferase (decarboxylating) (EC 2.3.1.179, 2.3.1.180, 2.3.1.41), encoded by SFU64851.1.
- HMA + NADP <-> NADPH + 3-oxotetradecanoyl-acp in the cytosol. (3R)-3-Hydroxytetradecanoyl-[acyl-carrier-protein]:NADP+ oxidoreductase (EC 1.1.1.100, 2.3.1.85, 2.3.1.86), encoded by SFU64886.1.
- Myristoyl-ACP + Malonyl-acyl-carrierprotein- -> CO2 + 3-oxohexadecanoyl-acp + ACP in the cytosol. Tetradecanoyl-[acyl-carrier protein]:malonyl-[acyl-carrier-protein] C-acyltransferase (decarboxylating) (EC 2.3.1.179, 2.3.1.180, 2.3.1.41), encoded by SFU64851.1.
- R-3-hydroxypalmitoyl-acyl-carrierprotein- + NADP <-> 3-oxohexadecanoyl-acp + NADPH in the cytosol. (3R)-3-Hydroxypalmitoyl-[acyl-carrier-protein]:NADP+ oxidoreductase (EC 1.1.1.100, 2.3.1.85, 2.3.1.86), encoded by SFU64886.1.
- (R)-3-Hydroxybutanoyl-[acyl-carrier protein] <-> But-2-enoyl-[acyl-carrier protein] + H2O in the cytosol. (3R)-3-Hydroxybutanoyl-[acyl-carrier-protein] hydro-lyase (EC 4.2.1.58), encoded by SFU70847.1.
- NADH + 2 H+ + But-2-enoyl-[acyl-carrier protein] -> NAD + Butyryl-ACP in the cytosol. Butyryl-[acyl-carrier protein]:malonyl-CoA C-acyltransferase(decarboxylating, oxoacyl- and enoyl-reducing) (EC 1.3.1.9, 2.3.1.86), encoded by SFU80414.1.
- (2E)-Decenoyl-[acp] + NADH + 2 H+ -> NAD + Decanoyl-ACP in the cytosol. Decanoyl-[acyl-carrier protein]:malonyl-CoA C-acyltransferase(decarboxylating, oxoacyl- and enoyl-reducing) (EC 1.3.1.9, 2.3.1.86), encoded by SFU80414.1.
- D-3-Hydroxyhexanoyl-[acp] <-> (2E)-Hexenoyl-[acp] + H2O in the cytosol. (3R)-3-Hydroxybutanoyl-[acyl-carrier-protein] hydro-lyase (EC 2.3.1.85, 2.3.1.86, 4.2.1.58), encoded by SFU70847.1.
- NADH + H+ + (2E)-Hexenoyl-[acp] -> NAD + Hexanoyl-ACP in the cytosol. Hexanoyl-[acyl-carrier protein]:malonyl-CoA C-acyltransferase(decarboxylating, oxoacyl- and enoyl-reducing) (EC 1.3.1.9, 2.3.1.86), encoded by SFU80414.1.
- ATP + CoA + Palmitate -> PPi + AMP + H+ + Palmitoyl-CoA in the cytosol. Palmitate:CoA ligase (AMP-forming) (EC 6.2.1.3), encoded by SFU45831.1 or SFU82750.1 or SFU42210.1.
- D-3-Hydroxydodecanoyl-[acp] <-> H2O + (2E)-Dodecenoyl-[acp] in the cytosol. (3R)-3-Hydroxybutanoyl-[acyl-carrier-protein] hydro-lyase (EC 2.3.1.85, 2.3.1.86, 4.2.1.58), encoded by SFU70847.1.
- (2E)-Dodecenoyl-[acp] + NADH + 2 H+ -> Dodecanoyl-ACP + NAD in the cytosol. Dodecanoyl-[acyl-carrier protein]:malonyl-CoA C-acyltransferase(decarboxylating, oxoacyl- and enoyl-reducing) (EC 1.3.1.9, 2.3.1.86), encoded by SFU80414.1.
- ATP + Acetyl-CoA + H2CO3 -> ADP + Phosphate + H+ + Malonyl-CoA in the cytosol. Acetyl-CoA:carbon-dioxide ligase (ADP-forming) (EC 6.4.1.2), encoded by SFU30315.1 or SFU60896.1.
- (2E)-Tetradecenoyl-[acp] + NADH + 2 H+ -> NAD + Myristoyl-ACP in the cytosol. Tetradecanoyl-[acyl-carrier protein]:malonyl-CoA C-acyltransferase(decarboxylating, oxoacyl- and enoyl-reducing) (EC 1.3.1.9, 2.3.1.86), encoded by SFU80414.1.
- R-3-hydroxypalmitoyl-acyl-carrierprotein- <-> H2O + (2E)-Hexadecenoyl-[acp] in the cytosol. (3R)-3-Hydroxypalmitoyl-[acyl-carrier-protein] hydro-lyase (EC 2.3.1.85, 2.3.1.86, 4.2.1.61), encoded by SFU70847.1.
- (2E)-Hexadecenoyl-[acp] + NADH + H+ -> NAD + hexadecanoyl-acp in the cytosol. Hexadecanoyl-[acyl-carrier protein]:malonyl-CoA C-acyltransferase(decarboxylating, oxoacyl- and enoyl-reducing) (EC 1.3.1.9, 2.3.1.86), encoded by SFU80414.1.

Genes: SFU70847.1, SFU64851.1, SFU80414.1, SFU64916.1, SFU64905.1, SFU64886.1, SFU75172.1, SFU64715.1, SFU64869.1, SFU45831.1, SFU82750.1, SFU42210.1, SFU30315.1, SFU60896.1